717960.3 (emmamglass/PATHGENN): Amino sugar and nucleotide sugar metabolism
Organism: Faecalitalea cylindroides T2-87
9 reactions and 13 genes.
The model file names no subsystems; reactions are grouped by the subsystem or pathway that their identifiers have in BiGG, VMH, KEGG or MetaCyc, so a group may be only a fragment of its pathway.
The model names genes by KEGG entries, such as euc:EC1_07750. These are probably homologs, not this organism's own genes.

- D-Glucosamine1-phosphate + Acetyl-CoA → CoA + H+ + N-Acetyl-D-glucosamine1-phosphate in the cytosol. Glucosamine-1-Phosphate N-Acetyltransferase (EC 2.3.1.157), encoded by euc:EC1_07750 or deh:cbdbA499 or gni:GNIT_3337.
- N-Acetyl-D-glucosamine1-phosphate + UTP ⇌ PPi + UDP-N-acetylglucosamine in the cytosol. Udp-N-Acetylglucosamine Diphosphorylase (EC 2.7.7.23), encoded by euc:EC1_07750 or deh:cbdbA499 or gni:GNIT_3337.
- UDP-N-acetylglucosamine + Phosphoenolpyruvate → UDP-N-acetylglucosamine enolpyruvate + Phosphate in the cytosol. Phosphoenolpyruvate:Udp-N-Acetyl-D-Glucosamine 1-Carboxyvinyl-Transferase (EC 2.5.1.7), encoded by fro:AALO17_08370 or oek:FFI11_008895 or prv:G7070_16005.
- NADP + UDP-MurNAc ⇌ NADPH + H+ + UDP-N-acetylglucosamine enolpyruvate in the cytosol. UDP-N-acetylmuramate:NADP+ oxidoreductase (EC 1.1.1.158, 1.3.1.98), encoded by euc:EC1_19750.
- UDP-MurNAc + NAD ⇌ NADH + H+ + UDP-N-acetylglucosamine enolpyruvate in the cytosol. UDP-N-acetylmuramate:NADP+ oxidoreductase (EC 1.1.1.158, 1.3.1.98), encoded by euc:EC1_19750.
- UDP-N-acetylglucosamine ⇌ UDP-N-acetyl-D-mannosamine in the cytosol. UDP-N-acetyl-D-glucosamine 2-epimerase (EC 5.1.3.14), encoded by sfla:SPHFLASMR4Y_02426.
- UDP-N-acetylglucosamine → UDP-2-acetamido-2,6-dideoxy-beta-L-arabino-4-hexulose + H2O in the cytosol. Udp-N-Acetylglucosamine Hydro-Lyase (Inverting; Udp-2-Acetamido-2,6-Dideoxy-Beta-L-Arabino-Hexos-4-Ulose-Forming) (EC 4.2.1.115), encoded by euc:EC1_02830.
- N-Acetyl-D-glucosamine 6-phosphate ⇌ N-Acetylmannosamine 6-phosphate in the cytosol. N-Acetyl-D-glucosamine 6-phosphate 2-epimerase (EC 5.1.3.9), encoded by euc:EC1_12230 or fro:AALO17_21880 or euc:EC1_20900.
- H2O + D-Glucosamine phosphate ⇌ NH3 + 6-O-phosphonato-beta-D-fructofuranose in the cytosol. D-Glucosamine-6-Phosphate Aminohydrolase (Ketol Isomerizing) (EC 3.5.99.6), encoded by euc:EC1_19710.